Eramosum.tcds.top3.gramPosN.cim8.manual (NoraBeier/cAAMsGEMs_of_SIHUMIx): Folate Metabolism
Organism: an organism or community that the file does not name
7 reactions and 5 genes.
The model file names no subsystems; reactions are grouped by the subsystem or pathway that their identifiers have in BiGG, VMH, KEGG or MetaCyc, so a group may be only a fragment of its pathway.

reaction | equation | compartment | EC | gene rule | PMID
AKP1: Alkaline phosphatase  Dihydroneopterin | 2-Amino-4-hydroxy-6-(erythro-1,2,3-trihydroxypropyl)dihydropteridine triphosphate + 3 H2O => Dihydroneopterin + 2 H+ + 3 Phosphate | cytosol | 3.1.3.1 | lcl_CP036346_1_prot_QMW75354_1_2303 | -
FOLR2: Folate reductase | Folate + NADPH + H+ => 7,8-Dihydrofolate + NADP+ | cytosol | 1.5.1.3 | lcl_CP036346_1_prot_QMW74285_1_1198 | -
GLUFT: 5-Formyltetrahydrofolate | 5-Formyltetrahydrofolate + L-Glutamate => N-Formyl-L-glutamate + 5,6,7,8-Tetrahydrofolate + H+ | cytosol | 2.1.2.5 | - | -
FTHFLi: Formate-tetrahydrofolate ligase | ATP + Formate + 5,6,7,8-Tetrahydrofolate => 10-Formyltetrahydrofolate + ADP + Phosphate | cytosol | 6.3.4.3 | lcl_CP036346_1_prot_QMW74721_1_1656 | -
MTHFC: Methenyltetrahydrofolate cyclohydrolase | H2O + 5,10-Methenyltetrahydrofolate <=> 10-Formyltetrahydrofolate + H+ | cytosol | 1.5.1.15, 3.5.4.9 | lcl_CP036346_1_prot_QMW73443_1_316 | -
MTHFD: Methylenetetrahydrofolate dehydrogenase (NADP) | 5,10-Methylenetetrahydrofolate + NADP+ <=> 5,10-Methenyltetrahydrofolate + NADPH | cytosol | 1.5.1.5 | lcl_CP036346_1_prot_QMW73443_1_316 | -
MTHFR3: 5 10 methylenetetrahydrofolatereductase  NADPH | 2 H+ + 5,10-Methylenetetrahydrofolate + NADPH => 5-Methyltetrahydrofolate + NADP+ | cytosol | 1.5.1.20 | lcl_CP036346_1_prot_QMW74940_1_1881 | -